Pathway: Biosynthesis of nucleotide sugars - Pseudomonas aeruginosa PAO1-VE2
KEGG pathway paei01250
Organism: Pseudomonas aeruginosa PAO1-VE2 (Prokaryotes > Bacteria > other Gammaproteobacteria > Pseudomonas)
Projected from a reference pathway through KEGG orthologs, so not all of it need apply to this organism.
Class: Pathway map

UDP-MurNAc biosynthesis, Fru-6P => UDP-MurNAc (module M00995, complete in this genome):
1) D-Fructose 6-phosphate => D-Glucosamine 6-phosphate. L-Glutamine + D-Fructose 6-phosphate <=> L-Glutamate + D-Glucosamine 6-phosphate (R00768, EC 2.6.1.16). Catalysed by glutamine---fructose-6-phosphate transaminase (isomerizing): N296_3883, glmS (N296_5736).
2) D-Glucosamine 6-phosphate => alpha-D-Glucosamine 1-phosphate. alpha-D-Glucosamine 1-phosphate <=> D-Glucosamine 6-phosphate (R02060, EC 5.4.2.10). Catalysed by phosphoglucosamine mutase: glmM (N296_4914).
3) alpha-D-Glucosamine 1-phosphate => N-Acetyl-alpha-D-glucosamine 1-phosphate. Acetyl-CoA + alpha-D-Glucosamine 1-phosphate <=> CoA + N-Acetyl-alpha-D-glucosamine 1-phosphate (R05332, EC 2.3.1.157). Catalysed by bifunctional UDP-N-acetylglucosamine pyrophosphorylase / glucosamine-1-phosphate N-acetyltransferase: glmU (N296_5739).
4) N-Acetyl-alpha-D-glucosamine 1-phosphate => UDP-N-acetyl-alpha-D-glucosamine. UTP + N-Acetyl-alpha-D-glucosamine 1-phosphate <=> Diphosphate + UDP-N-acetyl-alpha-D-glucosamine (R00416, EC 2.7.7.23). Catalysed by bifunctional UDP-N-acetylglucosamine pyrophosphorylase / glucosamine-1-phosphate N-acetyltransferase: glmU.
5) UDP-N-acetyl-alpha-D-glucosamine => UDP-N-acetyl-3-(1-carboxyvinyl)-D-glucosamine. Phosphoenolpyruvate + UDP-N-acetyl-alpha-D-glucosamine <=> UDP-N-acetyl-3-(1-carboxyvinyl)-D-glucosamine + Orthophosphate (R00660, EC 2.5.1.7). Catalysed by UDP-N-acetylglucosamine 1-carboxyvinyltransferase: murA (N296_4595).
6) UDP-N-acetyl-3-(1-carboxyvinyl)-D-glucosamine => UDP-N-acetylmuramate. UDP-N-acetylmuramate + NAD+ <=> UDP-N-acetyl-3-(1-carboxyvinyl)-D-glucosamine + NADH + H+ (R03191, EC 1.3.1.98). Catalysed by UDP-N-acetylmuramate dehydrogenase: murB (N296_3082). Alternatively: UDP-N-acetylmuramate + NADP+ <=> UDP-N-acetyl-3-(1-carboxyvinyl)-D-glucosamine + NADPH + H+ (R03192, EC 1.3.1.98). Catalysed by UDP-N-acetylmuramate dehydrogenase: murB.

ADP-LDmanHep biosynthesis, sedoheptulose-7P => ADP-LDmanHep (module M00064, complete in this genome):
1) Sedoheptulose 7-phosphate <=> D-glycero-beta-D-manno-Heptose 7-phosphate (R05645, EC 5.3.1.28). Catalysed by D-sedoheptulose 7-phosphate isomerase: gmhA (N296_4570).
2) D-glycero-beta-D-manno-Heptose 7-phosphate => D-glycero-beta-D-manno-Heptose 1,7-bisphosphate. ATP + D-glycero-beta-D-manno-Heptose 7-phosphate <=> ADP + D-glycero-beta-D-manno-Heptose 1,7-bisphosphate (R05646, EC 2.7.1.167). Catalysed by D-beta-D-heptose 7-phosphate kinase / D-beta-D-heptose 1-phosphate adenosyltransferase: hldE (N296_5169).
3) D-glycero-beta-D-manno-Heptose 1,7-bisphosphate => D-glycero-beta-D-manno-Heptose 1-phosphate. D-glycero-beta-D-manno-Heptose 1,7-bisphosphate + H2O <=> D-glycero-beta-D-manno-Heptose 1-phosphate + Orthophosphate (R05647, EC 3.1.3.82). Catalysed by D-glycero-D-manno-heptose 1,7-bisphosphate phosphatase: N296_6.
4) D-glycero-beta-D-manno-Heptose 1-phosphate => ADP-D-glycero-beta-D-manno-heptose. ATP + D-glycero-beta-D-manno-Heptose 1-phosphate <=> Diphosphate + ADP-D-glycero-beta-D-manno-heptose (R05644, EC 2.7.7.70). Catalysed by D-beta-D-heptose 7-phosphate kinase / D-beta-D-heptose 1-phosphate adenosyltransferase: hldE.
5) ADP-D-glycero-beta-D-manno-heptose <=> ADP-L-glycero-beta-D-manno-heptose (R05176, EC 5.1.3.20). Catalysed by ADP-L-glycero-D-manno-heptose 6-epimerase: rfaD (N296_3456).

UDP-ManNAc3NAcA biosynthesis, UDP-GlcNAc => UDP-ManNAc3NAcA (module M01035, complete in this genome):
1) UDP-N-acetyl-alpha-D-glucosamine => UDP-N-acetyl-2-amino-2-deoxy-D-glucuronate. UDP-N-acetyl-alpha-D-glucosamine + 2 NAD+ + H2O <=> UDP-N-acetyl-2-amino-2-deoxy-D-glucuronate + 2 NADH + 2 H+ (R00421, EC 1.1.1.136). Catalysed by UDP-N-acetyl-D-glucosamine dehydrogenase: N296_3270.
2) UDP-N-acetyl-2-amino-2-deoxy-D-glucuronate => UDP-2-acetamido-2-deoxy-alpha-D-ribo-hex-3-uluronate. UDP-N-acetyl-2-amino-2-deoxy-D-glucuronate + NAD+ <=> UDP-2-acetamido-2-deoxy-alpha-D-ribo-hex-3-uluronate + NADH + H+ (R10140, EC 1.1.1.335). Catalysed by UDP-N-acetyl-2-amino-2-deoxyglucuronate dehydrogenase: wbpB (N296_3269).
3) UDP-2-acetamido-2-deoxy-alpha-D-ribo-hex-3-uluronate => UDP-2-acetamido-3-amino-2,3-dideoxy-alpha-D-glucuronate. UDP-2-acetamido-2-deoxy-alpha-D-ribo-hex-3-uluronate + L-Glutamate <=> UDP-2-acetamido-3-amino-2,3-dideoxy-alpha-D-glucuronate + 2-Oxoglutarate (R10141, EC 2.6.1.98). Catalysed by UDP-2-acetamido-2-deoxy-ribo-hexuluronate aminotransferase: wbpE (N296_3266).
4) UDP-2-acetamido-3-amino-2,3-dideoxy-alpha-D-glucuronate => UDP-2,3-diacetamido-2,3-dideoxy-alpha-D-glucuronate. Acetyl-CoA + UDP-2-acetamido-3-amino-2,3-dideoxy-alpha-D-glucuronate <=> CoA + UDP-2,3-diacetamido-2,3-dideoxy-alpha-D-glucuronate (R10100, EC 2.3.1.201). Catalysed by UDP-2-acetamido-3-amino-2,3-dideoxy-glucuronate N-acetyltransferase: wlbB (N296_3267).
5) UDP-2,3-diacetamido-2,3-dideoxy-alpha-D-glucuronate <=> UDP-2,3-diacetamido-2,3-dideoxy-alpha-D-mannuronate (R09600, EC 5.1.3.23). Catalysed by UDP-GlcNAc3NAcA epimerase: N296_3260.

CMP-KDO biosynthesis, ribulose-5P => CMP-KDO (module M00063, complete in this genome):
1) D-Ribulose 5-phosphate => D-Arabinose 5-phosphate. D-Arabinose 5-phosphate <=> D-Ribulose 5-phosphate (R01530, EC 5.3.1.13). Catalysed by arabinose-5-phosphate isomerase: N296_4603.
2) D-Arabinose 5-phosphate => 3-Deoxy-D-manno-octulosonate 8-phosphate. 3-Deoxy-D-manno-octulosonate 8-phosphate + Orthophosphate <=> Phosphoenolpyruvate + D-Arabinose 5-phosphate + H2O (R03254, EC 2.5.1.55). Catalysed by 2-dehydro-3-deoxyphosphooctonate aldolase (KDO 8-P synthase): kdsA (N296_3760).
3) 3-Deoxy-D-manno-octulosonate 8-phosphate => 3-Deoxy-D-manno-octulosonate. 3-Deoxy-D-manno-octulosonate 8-phosphate + H2O <=> 3-Deoxy-D-manno-octulosonate + Orthophosphate (R03350, EC 3.1.3.45). Catalysed by 3-deoxy-D-manno-octulosonate 8-phosphate phosphatase (KDO 8-P phosphatase): N296_4604.
4) 3-Deoxy-D-manno-octulosonate => CMP-3-deoxy-D-manno-octulosonate. CTP + 3-Deoxy-D-manno-octulosonate <=> Diphosphate + CMP-3-deoxy-D-manno-octulosonate (R03351, EC 2.7.7.38). Catalysed by 3-deoxy-manno-octulosonate cytidylyltransferase (CMP-KDO synthetase): kdsB (N296_3084).

Und-P-alpha-L-Ara4N biosynthesis, UDP-Glc => UDP-L-Ara4FN => Und-P-alpha-L-Ara4N (module M00761, complete in this genome):
1) UDP-glucose => UDP-glucuronate. UDP-glucose + H2O + 2 NAD+ <=> UDP-glucuronate + 2 NADH + 2 H+ (R00286, EC 1.1.1.22). Catalysed by UDPglucose 6-dehydrogenase: N296_2086, N296_3682.
2) UDP-glucuronate => UDP-L-Ara4O. UDP-glucuronate + NAD+ <=> UDP-L-Ara4O + CO2 + NADH + H+ (R07658, EC 1.1.1.305). Catalysed by UDP-4-amino-4-deoxy-L-arabinose formyltransferase / UDP-glucuronic acid dehydrogenase (UDP-4-keto-hexauronic acid decarboxylating): N296_3677.
3) UDP-L-Ara4O => UDP-L-Ara4N. UDP-L-Ara4O + L-Glutamate <=> UDP-L-Ara4N + 2-Oxoglutarate (R07659, EC 2.6.1.87). Catalysed by UDP-4-amino-4-deoxy-L-arabinose-oxoglutarate aminotransferase: N296_3675.
4) UDP-L-Ara4N => UDP-L-Ara4FN. 10-Formyltetrahydrofolate + UDP-L-Ara4N <=> Tetrahydrofolate + UDP-L-Ara4FN (R07660, EC 2.1.2.13). Catalysed by UDP-4-amino-4-deoxy-L-arabinose formyltransferase / UDP-glucuronic acid dehydrogenase (UDP-4-keto-hexauronic acid decarboxylating): N296_3677.
5) UDP-L-Ara4FN => Undecaprenyl phosphate alpha-L-Ara4FN. UDP-L-Ara4FN + di-trans,poly-cis-Undecaprenyl phosphate <=> Undecaprenyl phosphate alpha-L-Ara4FN + UDP (R07661, EC 2.4.2.53). Catalysed by undecaprenyl-phosphate 4-deoxy-4-formamido-L-arabinose transferase: N296_3676.
6) Undecaprenyl phosphate alpha-L-Ara4FN => Undecaprenyl phosphate alpha-L-Ara4N. Undecaprenyl phosphate alpha-L-Ara4FN + H2O <=> Undecaprenyl phosphate alpha-L-Ara4N + Formate (R07662, EC 3.5.1.-). Catalysed by undecaprenyl phosphate-alpha-L-ara4FN deformylase: N296_3678.

dTDP-L-Rha biosynthesis, Glc-1P => dTDP-L-Rha (module M00793, complete in this genome):
1) D-Glucose 1-phosphate => dTDP-glucose. dTTP + D-Glucose 1-phosphate <=> Diphosphate + dTDP-glucose (R02328, EC 2.7.7.24). Catalysed by glucose-1-phosphate thymidylyltransferase: rfbA (N296_5340).
2) dTDP-glucose => dTDP-4-oxo-6-deoxy-D-glucose. dTDP-glucose <=> dTDP-4-oxo-6-deoxy-D-glucose + H2O (R06513, EC 4.2.1.46). Catalysed by dTDP-glucose 4,6-dehydratase: rfbB (N296_5338).
3) dTDP-4-oxo-6-deoxy-D-glucose <=> dTDP-4-dehydro-beta-L-rhamnose (R06514, EC 5.1.3.13). Catalysed by dTDP-4-dehydrorhamnose 3,5-epimerase: rfbC (N296_5341).
4) dTDP-4-dehydro-beta-L-rhamnose => dTDP-L-rhamnose. dTDP-L-rhamnose + NADP+ <=> dTDP-4-dehydro-beta-L-rhamnose + NADPH + H+ (R02777, EC 1.1.1.133). Catalysed by dTDP-4-dehydrorhamnose reductase: N296_4199, rfbD (N296_5339).

UDP-MurNAc biosynthesis, anhMurNAc => UDP-MurNAc (module M00996, complete in this genome):
1) 1,6-Anhydro-N-acetyl-beta-muramate => N-Acetylmuramic acid 6-phosphate. ATP + 1,6-Anhydro-N-acetyl-beta-muramate + H2O <=> ADP + N-Acetylmuramic acid 6-phosphate (R12755, EC 2.7.1.170). Catalysed by anhydro-N-acetylmuramic acid kinase: anmK (N296_680).
2) N-Acetylmuramic acid 6-phosphate => N-Acetylmuramate. N-Acetylmuramic acid 6-phosphate + H2O <=> N-Acetylmuramate + Orthophosphate (R11785, EC 3.1.3.105). Catalysed by N-acetyl-D-muramate 6-phosphate phosphatase: gph (N296_3283).
3) N-Acetylmuramate => N-Acetylmuramic acid alpha-1-phosphate. N-Acetylmuramate + ATP <=> N-Acetylmuramic acid alpha-1-phosphate + ADP (R11024, EC 2.7.1.221). Catalysed by N-acetylmuramate 1-kinase: N296_611.
4) N-Acetylmuramic acid alpha-1-phosphate => UDP-N-acetylmuramate. N-Acetylmuramic acid alpha-1-phosphate + UTP <=> UDP-N-acetylmuramate + Diphosphate (R11025, EC 2.7.7.99). Catalysed by N-acetyl-alpha-D-muramate 1-phosphate uridylyltransferase: N296_612.

UDP-Glc biosynthesis, Glc => UDP-Glc (module M00549, complete in this genome):
1) alpha-D-Glucose => alpha-D-Glucose 6-phosphate. ATP + alpha-D-Glucose <=> ADP + alpha-D-Glucose 6-phosphate (R01786, EC 2.7.1.2). Catalysed by glucokinase: glk (N296_3304).
2) alpha-D-Glucose 6-phosphate => D-Glucose 1-phosphate. D-Glucose 1-phosphate <=> alpha-D-Glucose 6-phosphate (R00959, EC 5.4.2.2). Catalysed by phosphomannomutase / phosphoglucomutase: algC (N296_5502).
3) D-Glucose 1-phosphate => UDP-glucose. UTP + D-Glucose 1-phosphate <=> Diphosphate + UDP-glucose (R00289, EC 2.7.7.9). Catalysed by UTP--glucose-1-phosphate uridylyltransferase: galU (N296_2087).

GDP-Man biosynthesis, Fru-6P => GDP-Man (module M01000, complete in this genome):
1) D-Fructose 6-phosphate <=> D-Mannose 6-phosphate. D-Mannose 6-phosphate <=> D-Fructose 6-phosphate (R00772, EC 5.3.1.8). Catalysed by mannose-1-phosphate guanylyltransferase / mannose-6-phosphate isomerase: N296_2304, N296_3674, N296_5640.
2) D-Mannose 6-phosphate <=> D-Mannose 1-phosphate (R01818, EC 5.4.2.8). Catalysed by phosphomannomutase / phosphoglucomutase: algC.
3) D-Mannose 1-phosphate => GDP-mannose. GTP + D-Mannose 1-phosphate <=> Diphosphate + GDP-mannose (R00885, EC 2.7.7.13). Catalysed by mannose-1-phosphate guanylyltransferase / mannose-6-phosphate isomerase: N296_2304, N296_3674, N296_5640.

GDP-D-Rha biosynthesis, GDP-Man => GDP-D-Rha (module M01018, complete in this genome):
1) GDP-mannose => GDP-4-dehydro-6-deoxy-D-mannose. GDP-mannose <=> GDP-4-dehydro-6-deoxy-D-mannose + H2O (R00888, EC 4.2.1.47). Catalysed by GDPmannose 4,6-dehydratase: gmd (N296_5641).
2) GDP-4-dehydro-6-deoxy-D-mannose => GDP-6-deoxy-D-mannose. GDP-6-deoxy-D-mannose + NAD+ <=> GDP-4-dehydro-6-deoxy-D-mannose + NADH + H+ (R03397, EC 1.1.1.281). Catalysed by GDP-4-dehydro-6-deoxy-D-mannose reductase: N296_5642. Alternatively: GDP-6-deoxy-D-mannose + NADP+ <=> GDP-4-dehydro-6-deoxy-D-mannose + NADPH + H+ (R03399, EC 1.1.1.281). Catalysed by GDP-4-dehydro-6-deoxy-D-mannose reductase: N296_5642.

UDP-D-FucNAc biosynthesis, UDP-GlcNAc => UDP-D-FucNAc (module M01032, complete in this genome):
1) UDP-N-acetyl-alpha-D-glucosamine => UDP-2-acetamido-4-dehydro-2,6-dideoxyglucose. UDP-N-acetyl-alpha-D-glucosamine <=> UDP-2-acetamido-4-dehydro-2,6-dideoxyglucose + H2O (R10266, EC 4.2.1.135). Catalysed by UDP-N-acetylglucosamine 4,6-dehydratase: N296_3255.
2) UDP-2-acetamido-4-dehydro-2,6-dideoxyglucose <=> UDP-2-acetamido-2,6-dideoxy-alpha-D-galactose (R12555). Catalysed by UDP-4-keto-D-FucNAc 4-reductase: N296_3258.

GDP-DDmanHep biosynthesis, sedoheptulose-7P => GDP-DDmanHep (module M01028, partly present):
1) Sedoheptulose 7-phosphate <=> D-glycero-alpha-D-manno-Heptose 7-phosphate (R09769, EC 5.3.1.28). Catalysed by D-sedoheptulose 7-phosphate isomerase: gmhA.
2) D-glycero-alpha-D-manno-Heptose 7-phosphate => D-glycero-alpha-D-manno-Heptose 1,7-bisphosphate. Reaction R09770. No gene is listed for this step.
3) D-glycero-alpha-D-manno-Heptose 1,7-bisphosphate => D-glycero-alpha-D-manno-Heptose 1-phosphate. D-glycero-alpha-D-manno-Heptose 1,7-bisphosphate + H2O <=> D-glycero-alpha-D-manno-Heptose 1-phosphate + Orthophosphate (R09771, EC 3.1.3.83). Catalysed by D-glycero-D-manno-heptose 1,7-bisphosphate phosphatase: N296_6.
4) D-glycero-alpha-D-manno-Heptose 1-phosphate => GDP-D-glycero-alpha-D-manno-heptose. Reaction R09772. No gene is listed for this step.

Further reactions:
CDP-4-dehydro-6-deoxy-D-glucose => CDP-4-dehydro-3,6-dideoxy-D-glucose. CDP-4-dehydro-3,6-dideoxy-D-glucose + NAD+ + H2O <=> CDP-4-dehydro-6-deoxy-D-glucose + NADH + H+ (R03391, EC 1.17.1.1). Catalysed by CDP-4-dehydro-6-deoxyglucose reductase, E3: N296_5415.
CDP-4-dehydro-6-deoxy-D-glucose => CDP-4-dehydro-3,6-dideoxy-D-glucose. CDP-4-dehydro-3,6-dideoxy-D-glucose + NADP+ + H2O <=> CDP-4-dehydro-6-deoxy-D-glucose + NADPH + H+ (R03392, EC 1.17.1.1). Catalysed by CDP-4-dehydro-6-deoxyglucose reductase, E3: N296_5415.
UDP-glucose <=> UDP-alpha-D-galactose (R00291, EC 5.1.3.2). Catalysed by UDP-glucose 4-epimerase: galE (N296_1425), N296_4197.
UDP-2,3-diacetamido-2,3-dideoxy-alpha-D-mannuronate <=> UDP-2,3-dideoxy-2-acetamido-3-acetamidino-alpha-D-mannuronic acid (R12586). Catalysed by aminotransferase: N296_3262.
GDP-mannose => GDP-D-mannuronate. GDP-mannose + H2O + 2 NAD+ <=> GDP-D-mannuronate + 2 NADH + 2 H+ (R00880, EC 1.1.1.132). Catalysed by GDP-mannose 6-dehydrogenase: algD (N296_3663).
alpha-D-Glucose 6-phosphate <=> D-Fructose 6-phosphate (R13199, EC 5.3.1.9). Catalysed by glucose-6-phosphate isomerase: N296_4896.
N-Acetyl-D-glucosamine => N-Acetyl-alpha-D-glucosamine 1-phosphate. N-Acetyl-D-glucosamine + ATP <=> N-Acetyl-alpha-D-glucosamine 1-phosphate + ADP (R08968, EC 2.7.1.162, 2.7.1.-). Catalysed by N-acetylmuramate 1-kinase: N296_611.
D-Fructose => D-Fructose 6-phosphate. ATP + D-Fructose <=> ADP + D-Fructose 6-phosphate (R00760, EC 2.7.1.4). Catalysed by fructokinase: N296_2418.

Modules complete in this genome:
CMP-KDO biosynthesis, ribulose-5P => CMP-KDO (M00063)
ADP-LDmanHep biosynthesis, sedoheptulose-7P => ADP-LDmanHep (M00064)
UDP-Glc biosynthesis, Glc => UDP-Glc (M00549)
Und-P-alpha-L-Ara4N biosynthesis, UDP-Glc => UDP-L-Ara4FN => Und-P-alpha-L-Ara4N (M00761)
dTDP-L-Rha biosynthesis, Glc-1P => dTDP-L-Rha (M00793)
UDP-GlcNAc biosynthesis, prokaryotes, Fru-6P => UDP-GlcNAc (M00909)
UDP-MurNAc biosynthesis, Fru-6P => UDP-MurNAc (M00995)
UDP-D-FucNAc biosynthesis, UDP-GlcNAc => UDP-D-FucNAc (M01032)
UDP-ManNAc3NAcA biosynthesis, UDP-GlcNAc => UDP-ManNAc3NAcA (M01035)
UDP-MurNAc biosynthesis, anhMurNAc => UDP-MurNAc (M00996)
GDP-Man biosynthesis, Fru-6P => GDP-Man (M01000)
GDP-D-Rha biosynthesis, GDP-Man => GDP-D-Rha (M01018)
